One subsystem of SRR9220559.asm1 (Gibbons-Lab/2021_microbiome_course_data), a genome-scale metabolic model of an organism or community that the file does not name: 19 reactions and 42 genes.
The model file names no subsystems; reactions are grouped by the subsystem or pathway that their identifiers have in BiGG, VMH, KEGG or MetaCyc, so a group may be only a fragment of its pathway.

reaction | equation | compartment | EC | gene rule | PMID
Oxoglutarate dehydrogenase (dihydrolipoamide S-succinyltransferase) | CoA + S Succinyldihydrolipoamide → Dihydrolipoamide + Succinyl-CoA | cytosol | 2.3.1.61 | k141_70_22 | -
Succinyl-CoA synthetase (ADP-forming) | ATP + CoA + Succinate ⇌ ADP + Phosphate + Succinyl-CoA | cytosol | 6.2.1.5 | k141_141_58 or k141_70_24 or (k141_70_23 and k141_70_24) | -
FRD | FADH2 + Fumarate → FAD + Succinate | cytosol | 1.3.5.1 | (k141_70_19 and k141_70_20) or (k141_227_19 and k141_227_21 and k141_227_22) | -
Fumarate reductase | 2-Demethylmenaquinol 8 + Fumarate → 2-Demethylmenaquinone 8 + Succinate | cytosol | 1.3.99.1 | k141_70_19 or (k141_70_19 and k141_70_20) or (k141_227_19 and k141_227_20 and k141_227_21 and k141_227_22) or (k141_70_17 and k141_70_18 and k141_70_19 and k141_70_20) | -
Fumarase | Fumarate + H2O ⇌ L-Malate | cytosol | 4.2.1.2 | k141_180_118 or k141_31_8 or k141_46_6 or k141_46_7 or k141_48_56 or (k141_180_118 and k141_46_7) | -
Malate dehydrogenase | L-Malate + NAD+ ⇌ H+ + NADH + Oxaloacetate | cytosol | 1.1.1.299, 1.1.1.37 | k141_156_20 or k141_218_18 or k141_68_29 | -
Citrate synthase | Acetyl-CoA + H2O + Oxaloacetate → Citrate + CoA + H+ | cytosol | 2.3.3.1, 2.3.3.16, 2.3.3.3 | k141_127_28 or k141_70_15 | -
Aconitate hydratase | Citrate ⇌ Isocitrate | cytosol | 4.2.1.3 | k141_32_22 or k141_32_64 or k141_32_65 or k141_58_27 | -
Aconitase (half-reaction B, Isocitrate hydro-lyase) | Cis-Aconitate + H2O ⇌ Isocitrate | cytosol | 4.2.1.3 | k141_149_22 or k141_32_22 or k141_32_65 or k141_58_27 | -
Isocitrate dehydrogenase (NADP) | Isocitrate + NADP+ ⇌ 2-Oxoglutarate + CO2 + NADPH | cytosol | 1.1.1.42 | k141_229_72 | -
2-Oxogluterate dehydrogenase | 2-Oxoglutarate + CoA + NAD+ → CO2 + NADH + Succinyl-CoA | cytosol | 1.2.1.52, 1.2.4.2, 1.8.1.4, 2.3.1.61 | (k141_137_6 and k141_32_24) or (k141_70_21 and k141_70_22) or (k141_162_6 and k141_70_21 and k141_70_22) or (k141_32_24 and k141_70_21 and k141_70_22) | -
MNXR84838 | 2-Oxoglutarate + CoA + 2 Oxidized ferredoxin → CO2 + 2 Reduced ferredoxin + H+ + Succinyl-CoA | cytosol | - | k141_70_21 | -
2 oxoglutarate decarboxylase | 2-Oxoglutarate + H+ → CO2 + Succinic semialdehyde | cytosol | 4.1.1.71 | k141_127_8 or k141_49_87 or k141_70_21 | -
Aconitase (half-reaction A, Citrate hydro-lyase) | Citrate ⇌ Cis-Aconitate + H2O | cytosol | 4.2.1.3 | k141_149_22 or k141_32_22 or k141_32_65 or k141_58_27 | -
Citrate lyase | Citrate → Acetate + Oxaloacetate | cytosol | 4.1.3.6 | (k141_144_35 and k141_144_36) or (k141_144_35 and k141_144_36 and k141_144_37) or (k141_144_34 and k141_144_35 and k141_144_36 and k141_144_37) | -
Malate dehydrogenase (ubiquinone 8 as acceptor) | L-Malate + Ubiquinone-8 → Oxaloacetate + Ubiquinol-8 | cytosol | - | k141_127_65 | -
Malate dehydrogenase (menaquinone 8 as acceptor) | L-Malate + Menaquinone 8 → Menaquinol 8 + Oxaloacetate | cytosol | - | k141_127_65 | -
Fumarate reductase | Fumarate + Menaquinol 8 → Menaquinone 8 + Succinate | cytosol | - | k141_70_19 or (k141_70_19 and k141_70_20) or (k141_227_19 and k141_227_20 and k141_227_21 and k141_227_22) or (k141_70_17 and k141_70_18 and k141_70_19 and k141_70_20) | -
Succinate dehydrogenase | FADH2 + Fumarate → FAD + Succinate | cytosol | 1.3.5.1 | k141_145_120 or k141_227_72 or k141_48_17 or (k141_70_19 and k141_70_20) or (k141_227_19 and k141_227_21 and k141_227_22) or (k141_70_17 and k141_70_18 and k141_70_19 and k141_70_20) | -

Subsystem: Citric Acid Cycle